Organism: Escherichia coli
Category: Metabolic

Summary:
Phospholipids are membrane components in E. coli. The major phospholipids of E. coli are phosphatidylethanolamine, phosphatidylglycerol and cardiolipin. All phospholipids contain sn-glycerol-3-phosphate esterified with fatty acids at the sn-1 and sn-2 positions. The reaction starts from a glycerone phosphate (dihydroxyacetone phosphate) produced in glycolysis. The glycerone phosphate is transformed to a sn-glycerol 3-phosphate (glycerol 3 phosphate) by NADPH driven glycerol-3-phosphate dehydrogenase. Sn-glycerol 3-phosphate is transformed to a 1-acyl-sn-glycerol 3-phosphate(1-oleyl-2-lyso-phosphatidate , 1-palmitoylglycerol 3-phosphate , 1-stearoyl-sn-glycerol 3-phosphate). This can be achieve by a sn-glycerol-3-phosphate 1-0-acyltransferase that interacts either with a long-chain acyl-CoA or with an acyl-[acp]. The 1-acyl-sn-glycerol 3-phosphate is transformed into a 1,2-diacyl-sn-glycerol 3-phosphate through a 1-acylglycerol-3-phosphate O-acyltransferase. This compound is then converted into a CPD-diacylglycerol through a CTP (phosphatidate cytididyltransferase. CPD-diacylglycerol can be transformed either to a L-1-phosphatidylserine or a L-1-phosphatidylglycerol-phosphate through a phosphatidylserine synthase or a phosphatidylglycerophosphate synthase respectively. The L-1-phosphatidylserine transforms into L-1-phosphatidylethanolamine through a phosphatidylserine decarboxylase, o the other hand L-1-phosphatidylglycerol-phosphate gets transformed into a L-1-phosphatidyl-glycerol through a phosphatidylglycerophosphatase. These 2 products combines produce a cardiolipin and a ethanolamine. The L-1 phosphatidyl-glycerol can also interact with cardiolipin synthase resulting in a glycerol and a cardiolipin.

References:
PMID 26443744

Pathway: Phospholipid Biosynthesis CL(14:1(9Z)/16:0/18:0/18:1(11Z)) (PW760305)